# Cardiolipin Biosynthesis CL(18:1(9Z)/18:1(11Z)/18:2(9Z,12Z)/22:1(13Z)) (SMP0099400, PW100423)

Organism: Drosophila melanogaster
Category: Metabolic

## Reactions
1. NADH + Dihydroxyacetone phosphate + Hydrogen Ion => NAD + Glycerol 3-phosphate; enzyme: Glycerol-3-phosphate dehydrogenase [NAD(+)], cytoplasmic (Gpdh)
2. Oleoyl-CoA + Glycerol 3-phosphate => Coenzyme A + LPA(18:1(9Z)/0:0); enzyme: BcDNA.GH07066 (mino)
3. LPA(18:1(9Z)/0:0) + cis-Vaccenoyl-CoA => Coenzyme A + PA(18:1(9Z)/18:1(11Z)); enzyme: 1-acyl-sn-glycerol-3-phosphate acyltransferase (Agpat1)
4. Transport: PA(18:1(9Z)/18:1(11Z)) [Mitochondrial Outer Membrane] => PA(18:1(9Z)/18:1(11Z)) [Mitochondrial Inner Membrane]
5. Cytidine triphosphate + PA(18:1(9Z)/18:1(11Z)) => CDP-DG(18:1(9Z)/18:1(11Z)) + Pyrophosphate; enzyme: Phosphatidate cytidylyltransferase (CdsA-RA); EC 2.7.7.41
6. CDP-DG(18:1(9Z)/18:1(11Z)) + Glycerol 3-phosphate => Cytidine monophosphate + PGP(18:1(9Z)/18:1(11Z)); enzyme: CDP-diacylglycerol--glycerol-3-phosphate 3-phosphatidyltransferase (PL D); EC 2.7.8.5
7. Water + PGP(18:1(9Z)/18:1(11Z)) => PG(18:1(9Z)/18:1(11Z)) + Phosphate; enzyme: Phosphatidylglycerophosphatase and protein-tyrosine phosphatase 1 (PTPMT1)
8. PG(18:1(9Z)/18:1(11Z)) + CDP-DG(18:2(9Z,12Z)/22:1(13Z)) => Cytidine monophosphate + CL(18:1(9Z)/18:1(11Z)/18:2(9Z,12Z)/22:1(13Z)); enzyme: Probable cardiolipin synthase (CMP-forming) (CLS)

## Linked pathways
Glycolysis via Dihydroxyacetone phosphate

## Proteins
Phosphatidate cytidylyltransferase (CdsA-RA, B6IDT4); BcDNA.GH07066 (mino, Q9Y137); 1-acyl-sn-glycerol-3-phosphate acyltransferase (Agpat1, Q9VYJ4); Glycerol-3-phosphate dehydrogenase [NAD(+)], cytoplasmic (Gpdh, Q9VML0); CDP-diacylglycerol--glycerol-3-phosphate 3-phosphatidyltransferase (PL D, Q9VE36); Phosphatidylglycerophosphatase and protein-tyrosine phosphatase 1 (PTPMT1, Q9VCI6); Probable cardiolipin synthase (CMP-forming) (CLS, Q9VBN4)

## Metabolites
CDP-DG(18:1(9Z)/18:1(11Z)); CDP-DG(18:2(9Z,12Z)/22:1(13Z)); CL(18:1(9Z)/18:1(11Z)/18:2(9Z,12Z)/22:1(13Z)); Coenzyme A; Cytidine monophosphate; Cytidine triphosphate; Dihydroxyacetone phosphate; Glycerol 3-phosphate; Hydrogen Ion; LPA(18:1(9Z)/0:0); NAD; NADH; Oleoyl-CoA; PA(18:1(9Z)/18:1(11Z)); PG(18:1(9Z)/18:1(11Z)); PGP(18:1(9Z)/18:1(11Z)); Phosphate; Pyrophosphate; Water; cis-Vaccenoyl-CoA

## Summary
Cardiolipin (CL) is an important component of the inner mitochondrial membrane where it constitutes about 20% of the total lipid composition. It is essential for the optimal function of numerous enzymes that are involved in mitochondrial energy metabolism (Wikipedia). Cardiolipin biosynthesis occurs mainly in the mitochondria, but there also exists an alternative synthesis route for CDP-diacylglycerol that takes place in the endoplasmic reticulum. This second route may supplement this pathway. All membrane-localized enzymes are coloured dark green in the image. First, dihydroxyacetone phosphate (or glycerone phosphate) from glycolysis is used by the cytosolic enzyme glycerol-3-phosphate dehydrogenase [NAD(+)] to synthesize sn-glycerol 3-phosphate. Second, the mitochondrial outer membrane enzyme glycerol-3-phosphate acyltransferase esterifies an acyl-group to the sn-1 position of sn-glycerol 3-phosphate to form 1-acyl-sn-glycerol 3-phosphate (lysophosphatidic acid or LPA). Third, the enzyme 1-acyl-sn-glycerol-3-phosphate acyltransferase converts LPA into phosphatidic acid (PA or 1,2-diacyl-sn-glycerol 3-phosphate) by esterifying an acyl-group to the sn-2 position of the glycerol backbone. PA is then transferred to the inner mitochondrial membrane to continue cardiolipin synthesis. Fourth, magnesium-dependent phosphatidate cytidylyltransferase catalyzes the conversion of PA into CDP-diacylglycerol. Fifth, CDP-diacylglycerol--glycerol-3-phosphate 3-phosphatidyltransferase synthesizes phosphatidylglycerophosphate (PGP). Sixth, phosphatidylglycerophosphatase and protein-tyrosine phosphatase dephosphorylates PGP to form phosphatidylglycerol (PG). Last, cardiolipin synthase catalyzes the synthesis of cardiolipin by transferring a phosphatidyl group from a second CDP-diacylglycerol to PG. It requires a divalent metal cation cofactor.

## References
PMID 21676256, PMID 22409430